Reactions with no subsystem in Saccharomyces cerevisiae S288C (part 78 of 121)
Subsystem of modelSCE_PHO (edkerk/pcSecYeastSpecies), a genome-scale metabolic model of Saccharomyces cerevisiae S288C. It holds 21266 reactions and 874 genes.

17330. YOL092W M9 ERAD2B
   YOL092W_M9_misf => YOL092W_M9_misf_G1  (endoplasmic reticulum)

17331. YOL092W_M9_ER demanosylation_s_ERAD3A_sec_Mns1p_complex
   3 H2O + YOL092W_M9_misf_G1 => 3 D-mannose + YOL092W_M9_misf_G2  (endoplasmic reticulum)

17332. YOL092W_M9_ERNG_FL_NG_Htm1p_Pdi1P complex ER demanosylation
   3 H2O + YOL092W_M9_misf_G2 => 3 D-mannose + YOL092W_M9_misf_G3  (endoplasmic reticulum)

17333. YOL092W M9 GPImisfoldII
   YOL092W_M9_misf_G3 => YOL092W_M9_misf_G4  (endoplasmic reticulum)

17334. YOL092W_M9_Survaliancecplx formation of misfoled protein_Yos9p_Hrd3p_Hrd1p_Usa1p_Der1p
   YOL092W_M9_misf_G4 => YOL092W_M9_misf_G5  (endoplasmic reticulum)

17335. YOL092W M9 cycle accumulation
   YOL092W_M9_misf => YOL092W_M9_misf2  (endoplasmic reticulum)

17336. YOL092W M9 cycle accumulation sec acc kar2p complex
   80 H2O + 80 ATP + YOL092W_M9_misf2 => 80 H+ + 80 phosphate + 80 ADP + YOL092W_M9_misfolding_acc  (endoplasmic reticulum)

17337. YOL097C folding into c
   YOL097C_peptide => YOL097C_folding  (cytoplasm)

17338. YOL097C Misfolding
   YOL097C_folding => YOL097C_misfolding  (cytoplasm)

17339. YOL097C Misfolding
   YOL097C_misfolding => YOL097C_subunit  (cytoplasm)

17340. r_YOL097C_subunit_degradation
   561 H2O + 561 ATP + YOL097C_subunit => 561 H+ + 561 phosphate + 28 L-glutamate + 9 L-methionine + 22 L-alanine + 22 L-glutamine + 561 ADP + 35 L-aspartate + 25 L-glycine + 16 L-arginine + 11 L-asparagine + 24 L-serine + 6 L-cysteine + 9 L-histidine + 19 L-isoleucine + 21 L-proline + 27 L-threonine + 3 L-tryptophan + 12 L-tyrosine + 33 L-leucine + 44 L-lysine + 35 L-phenylalanine + 32 L-valine  (cytoplasm)

17341. YOL103W_Post_translation_PSTA_sec_RAC_complex
   YOL103W_peptide => YOL103W_translocate_1  (cytoplasm)

17342. YOL103W_Post_translation_PSTA_sec_Ssa1_Ydj1_Snl1_complex
   H2O + ATP + YOL103W_translocate_1 => H+ + phosphate + ADP + YOL103W_translocate_2  (cytoplasm)

17343. YOL103W_Post_translation_PSTA_sec_SEC61SEC63C_complex
   YOL103W_translocate_2 => YOL103W_translocate_3  (cytoplasm)

17344. YOL103W_ERNG_NG_OSTC_complex ER N-glycosylation
   Glucose(3)Mannose(9)GlucoseNAc(2)-PP-dolichol + YOL103W => dolichyl phosphate + YOL103W_G3M9  (endoplasmic reticulum)

17345. YOL103W_ERNG_FLI_NG_Cwh41p_complex ER Glycan trimming I
   H2O + YOL103W_G3M9 => D-glucose + YOL103W_G2M9  (endoplasmic reticulum)

17346. YOL103W_ERNG_FLII_NG_Rot2p_complex ER Glycan trimming II
   H2O + YOL103W_G2M9 => D-glucose + YOL103W_G1M9  (endoplasmic reticulum)

17347. YOL103W_ERNG_FLIII_NG_Rot2p_complex ER Glycan trimming III
   H2O + YOL103W_G1M9 => D-glucose + YOL103W_M9  (endoplasmic reticulum)

17348. YOL103W_ERNG_FLIV_NG_Mns1p_complex ER demanosylation I
   H2O + YOL103W_M9 => D-mannose + YOL103W_M8  (endoplasmic reticulum)

17349. YOL103W_M8_COPII_TransM_ERGL1B_sec_Sec12p_Sar1p_Sec23p_Sec24p_Bet1p_Bos1p_complex Pre budding complex forming for soluble proteins
   H2O + GTP + YOL103W_M8 => H+ + phosphate + GDP + YOL103W_M8_COP_coated  (endoplasmic reticulum)

17350. YOL103W M9 ERAD misfold sec Kar2p complex
   15 H2O + 15 ATP + YOL103W_M9 => 15 H+ + 15 phosphate + 15 ADP + YOL103W_M9_misf  (endoplasmic reticulum)

17351. YOL103W M9 ERAD2B
   YOL103W_M9_misf => YOL103W_M9_misf_G1  (endoplasmic reticulum)

17352. YOL103W_M9_ER demanosylation_s_ERAD3A_sec_Mns1p_complex
   H2O + YOL103W_M9_misf_G1 => D-mannose + YOL103W_M9_misf_G2  (endoplasmic reticulum)

17353. YOL103W_M9_ERNG_FL_NG_Htm1p_Pdi1P complex ER demanosylation
   H2O + YOL103W_M9_misf_G2 => D-mannose + YOL103W_M9_misf_G3  (endoplasmic reticulum)

17354. YOL103W M9 GPImisfoldII
   YOL103W_M9_misf_G3 => YOL103W_M9_misf_G4  (endoplasmic reticulum)

17355. YOL103W_M9_Survaliancecplx formation of misfoled protein_Yos9p_Hrd3p_Hrd1p_Usa1p_Der1p
   YOL103W_M9_misf_G4 => YOL103W_M9_misf_G5  (endoplasmic reticulum)

17356. YOL103W M9 cycle accumulation
   YOL103W_M9_misf => YOL103W_M9_misf2  (endoplasmic reticulum)

17357. YOL103W M9 cycle accumulation sec acc kar2p complex
   150 H2O + 150 ATP + YOL103W_M9_misf2 => 150 H+ + 150 phosphate + 150 ADP + YOL103W_M9_misfolding_acc  (endoplasmic reticulum)

17358. YOL122C_Post_translation_PSTA_sec_RAC_complex
   YOL122C_peptide => YOL122C_translocate_1  (cytoplasm)

17359. YOL122C_Post_translation_PSTA_sec_Ssa1_Ydj1_Snl1_complex
   H2O + ATP + YOL122C_translocate_1 => H+ + phosphate + ADP + YOL122C_translocate_2  (cytoplasm)

17360. YOL122C_Post_translation_PSTA_sec_SEC61SEC63C_complex
   YOL122C_translocate_2 => YOL122C_translocate_3  (cytoplasm)

17361. YOL126C folding into c
   YOL126C_peptide => YOL126C_folding  (cytoplasm)

17362. YOL126C Misfolding
   YOL126C_folding => YOL126C_misfolding  (cytoplasm)

17363. YOL126C Misfolding
   YOL126C_misfolding => YOL126C_subunit  (cytoplasm)

17364. r_YOL126C_subunit_degradation
   490 H2O + 490 ATP + YOL126C_subunit => 490 H+ + 490 phosphate + 14 L-glutamate + 10 L-methionine + 24 L-alanine + 16 L-glutamine + 490 ADP + 20 L-aspartate + 28 L-glycine + 14 L-arginine + 24 L-asparagine + 37 L-serine + 5 L-cysteine + 11 L-histidine + 33 L-isoleucine + 20 L-proline + 14 L-threonine + 10 L-tyrosine + 38 L-leucine + 17 L-lysine + 9 L-phenylalanine + 34 L-valine  (cytoplasm)

17365. YOL130W_Post_translation_PSTA_sec_RAC_complex
   YOL130W_peptide => YOL130W_translocate_1  (cytoplasm)

17366. YOL130W_Post_translation_PSTA_sec_Ssa1_Ydj1_Snl1_complex
   H2O + ATP + YOL130W_translocate_1 => H+ + phosphate + ADP + YOL130W_translocate_2  (cytoplasm)

17367. YOL130W_Post_translation_PSTA_sec_SEC61SEC63C_complex
   YOL130W_translocate_2 => YOL130W_translocate_3  (cytoplasm)

17368. YOL136C folding into c
   YOL136C_peptide => YOL136C_folding  (cytoplasm)

17369. YOL136C Misfolding
   YOL136C_folding => YOL136C_misfolding  (cytoplasm)

17370. YOL136C Misfolding
   YOL136C_misfolding => YOL136C_subunit  (cytoplasm)

17371. r_YOL136C_subunit_degradation
   516 H2O + 516 ATP + YOL136C_subunit => 516 H+ + 516 phosphate + 23 L-glutamate + 5 L-methionine + 13 L-alanine + 12 L-glutamine + 516 ADP + 26 L-aspartate + 14 L-glycine + 14 L-arginine + 36 L-asparagine + 48 L-serine + 8 L-cysteine + 12 L-histidine + 29 L-isoleucine + 13 L-proline + 24 L-threonine + 15 L-tyrosine + 36 L-leucine + 22 L-lysine + 32 L-phenylalanine + 16 L-valine  (cytoplasm)

17372. YOL151W folding into c
   YOL151W_peptide => YOL151W_folding  (cytoplasm)

17373. YOL151W Misfolding
   YOL151W_folding => YOL151W_misfolding  (cytoplasm)

17374. YOL151W Misfolding
   YOL151W_misfolding => YOL151W_subunit  (cytoplasm)

17375. r_YOL151W_subunit_degradation
   444 H2O + 444 ATP + YOL151W_subunit => 444 H+ + 444 phosphate + 24 L-glutamate + 7 L-methionine + 26 L-alanine + 9 L-glutamine + 444 ADP + 25 L-aspartate + 19 L-glycine + 10 L-arginine + 18 L-asparagine + 25 L-serine + 4 L-cysteine + 9 L-histidine + 19 L-isoleucine + 13 L-proline + 15 L-threonine + 3 L-tryptophan + 6 L-tyrosine + 29 L-leucine + 32 L-lysine + 22 L-phenylalanine + 28 L-valine  (cytoplasm)

17376. YOL152W_Post_translation_PSTA_sec_RAC_complex
   YOL152W_peptide => YOL152W_translocate_1  (cytoplasm)

17377. YOL152W_Post_translation_PSTA_sec_Ssa1_Ydj1_Snl1_complex
   H2O + ATP + YOL152W_translocate_1 => H+ + phosphate + ADP + YOL152W_translocate_2  (cytoplasm)

17378. YOL152W_Post_translation_PSTA_sec_SEC61SEC63C_complex
   YOL152W_translocate_2 => YOL152W_translocate_3  (cytoplasm)

17379. YOL156W_Post_translation_PSTA_sec_RAC_complex
   YOL156W_peptide => YOL156W_translocate_1  (cytoplasm)

17380. YOL156W_Post_translation_PSTA_sec_Ssa1_Ydj1_Snl1_complex
   H2O + ATP + YOL156W_translocate_1 => H+ + phosphate + ADP + YOL156W_translocate_2  (cytoplasm)

17381. YOL156W_Post_translation_PSTA_sec_SEC61SEC63C_complex
   YOL156W_translocate_2 => YOL156W_translocate_3  (cytoplasm)

17382. YOL156W_ERNG_NG_OSTC_complex ER N-glycosylation
   2 Glucose(3)Mannose(9)GlucoseNAc(2)-PP-dolichol + YOL156W => 2 dolichyl phosphate + YOL156W_G3M9  (endoplasmic reticulum)

17383. YOL156W_ERNG_FLI_NG_Cwh41p_complex ER Glycan trimming I
   2 H2O + YOL156W_G3M9 => 2 D-glucose + YOL156W_G2M9  (endoplasmic reticulum)

17384. YOL156W_ERNG_FLII_NG_Rot2p_complex ER Glycan trimming II
   2 H2O + YOL156W_G2M9 => 2 D-glucose + YOL156W_G1M9  (endoplasmic reticulum)

17385. YOL156W_ERNG_FLIII_NG_Rot2p_complex ER Glycan trimming III
   2 H2O + YOL156W_G1M9 => 2 D-glucose + YOL156W_M9  (endoplasmic reticulum)

17386. YOL156W_ERNG_FLIV_NG_Mns1p_complex ER demanosylation I
   2 H2O + YOL156W_M9 => 2 D-mannose + YOL156W_M8  (endoplasmic reticulum)

17387. YOL156W_M8_COPII_TransM_ERGL1B_sec_Sec12p_Sar1p_Sec23p_Sec24p_Bet1p_Bos1p_complex Pre budding complex forming for soluble proteins
   H2O + GTP + YOL156W_M8 => H+ + phosphate + GDP + YOL156W_M8_COP_coated  (endoplasmic reticulum)

17388. YOL156W M9 ERAD misfold sec Kar2p complex
   14 H2O + 14 ATP + YOL156W_M9 => 14 H+ + 14 phosphate + 14 ADP + YOL156W_M9_misf  (endoplasmic reticulum)

17389. YOL156W M9 ERAD2B
   YOL156W_M9_misf => YOL156W_M9_misf_G1  (endoplasmic reticulum)

17390. YOL156W_M9_ER demanosylation_s_ERAD3A_sec_Mns1p_complex
   2 H2O + YOL156W_M9_misf_G1 => 2 D-mannose + YOL156W_M9_misf_G2  (endoplasmic reticulum)

17391. YOL156W_M9_ERNG_FL_NG_Htm1p_Pdi1P complex ER demanosylation
   2 H2O + YOL156W_M9_misf_G2 => 2 D-mannose + YOL156W_M9_misf_G3  (endoplasmic reticulum)

17392. YOL156W M9 GPImisfoldII
   YOL156W_M9_misf_G3 => YOL156W_M9_misf_G4  (endoplasmic reticulum)

17393. YOL156W_M9_Survaliancecplx formation of misfoled protein_Yos9p_Hrd3p_Hrd1p_Usa1p_Der1p
   YOL156W_M9_misf_G4 => YOL156W_M9_misf_G5  (endoplasmic reticulum)

17394. YOL156W M9 cycle accumulation
   YOL156W_M9_misf => YOL156W_M9_misf2  (endoplasmic reticulum)

17395. YOL156W M9 cycle accumulation sec acc kar2p complex
   140 H2O + 140 ATP + YOL156W_M9_misf2 => 140 H+ + 140 phosphate + 140 ADP + YOL156W_M9_misfolding_acc  (endoplasmic reticulum)

17396. YOL157C folding into c
   YOL157C_peptide => YOL157C_folding  (cytoplasm)

17397. YOL157C Misfolding
   YOL157C_folding => YOL157C_misfolding  (cytoplasm)

17398. YOL157C Misfolding
   YOL157C_misfolding => YOL157C_subunit  (cytoplasm)

17399. r_YOL157C_subunit_degradation
   765 H2O + 765 ATP + YOL157C_subunit => 765 H+ + 765 phosphate + 50 L-glutamate + 11 L-methionine + 30 L-alanine + 12 L-glutamine + 765 ADP + 42 L-aspartate + 33 L-glycine + 29 L-arginine + 36 L-asparagine + 50 L-serine + 5 L-cysteine + 14 L-histidine + 34 L-isoleucine + 31 L-proline + 28 L-threonine + 20 L-tryptophan + 27 L-tyrosine + 37 L-leucine + 44 L-lysine + 36 L-phenylalanine + 21 L-valine  (cytoplasm)

17400. YOL165C folding into c
   YOL165C_peptide => YOL165C_folding  (cytoplasm)

17401. YOL165C Misfolding
   YOL165C_folding => YOL165C_misfolding  (cytoplasm)

17402. YOL165C Misfolding
   YOL165C_misfolding => YOL165C_subunit  (cytoplasm)

17403. r_YOL165C_subunit_degradation
   185 H2O + 185 ATP + YOL165C_subunit => 185 H+ + 185 phosphate + 13 L-glutamate + 5 L-methionine + 14 L-alanine + 3 L-glutamine + 185 ADP + 6 L-aspartate + 11 L-glycine + 6 L-arginine + 9 L-asparagine + 9 L-serine + L-cysteine + 2 L-histidine + 11 L-isoleucine + 5 L-proline + 7 L-threonine + L-tryptophan + 3 L-tyrosine + 8 L-leucine + 12 L-lysine + 7 L-phenylalanine + 11 L-valine  (cytoplasm)

17404. YOR002W_Post_translation_PSTA_sec_RAC_complex
   YOR002W_peptide => YOR002W_translocate_1  (cytoplasm)

17405. YOR002W_Post_translation_PSTA_sec_Ssa1_Ydj1_Snl1_complex
   H2O + ATP + YOR002W_translocate_1 => H+ + phosphate + ADP + YOR002W_translocate_2  (cytoplasm)

17406. YOR002W_Post_translation_PSTA_sec_SEC61SEC63C_complex
   YOR002W_translocate_2 => YOR002W_translocate_3  (cytoplasm)

17407. YOR011W_Post_translation_PSTA_sec_RAC_complex
   YOR011W_peptide => YOR011W_translocate_1  (cytoplasm)

17408. YOR011W_Post_translation_PSTA_sec_Ssa1_Ydj1_Snl1_complex
   H2O + ATP + YOR011W_translocate_1 => H+ + phosphate + ADP + YOR011W_translocate_2  (cytoplasm)

17409. YOR011W_Post_translation_PSTA_sec_SEC61SEC63C_complex
   YOR011W_translocate_2 => YOR011W_translocate_3  (cytoplasm)

17410. YOR025W folding into c
   YOR025W_peptide => YOR025W_folding  (cytoplasm)

17411. YOR025W Misfolding
   YOR025W_folding => YOR025W_misfolding  (cytoplasm)

17412. YOR025W Misfolding
   YOR025W_misfolding => YOR025W_subunit  (cytoplasm)

17413. r_YOR025W_subunit_degradation
   581 H2O + 581 ATP + YOR025W_subunit => 581 H+ + 581 phosphate + 21 L-glutamate + 7 L-methionine + 15 L-alanine + 19 L-glutamine + 581 ADP + 31 L-aspartate + 27 L-glycine + 29 L-arginine + 22 L-asparagine + 43 L-serine + 12 L-cysteine + 9 L-histidine + 36 L-isoleucine + 20 L-proline + 26 L-threonine + 6 L-tryptophan + 7 L-tyrosine + 49 L-leucine + 39 L-lysine + 15 L-phenylalanine + 15 L-valine  (cytoplasm)

17414. YOR054C folding into c
   YOR054C_peptide => YOR054C_folding  (cytoplasm)

17415. YOR054C Misfolding
   YOR054C_folding => YOR054C_misfolding  (cytoplasm)

17416. YOR054C Misfolding
   YOR054C_misfolding => YOR054C_subunit  (cytoplasm)

17417. r_YOR054C_subunit_degradation
   876 H2O + 876 ATP + YOR054C_subunit => 876 H+ + 876 phosphate + 42 L-glutamate + 18 L-methionine + 35 L-alanine + 20 L-glutamine + 876 ADP + 85 L-aspartate + 42 L-glycine + 24 L-arginine + 48 L-asparagine + 77 L-serine + 2 L-cysteine + 11 L-histidine + 34 L-isoleucine + 35 L-proline + 47 L-threonine + 6 L-tryptophan + 5 L-tyrosine + 40 L-leucine + 49 L-lysine + 19 L-phenylalanine + 36 L-valine  (cytoplasm)

17418. YOR067C_Post_translation_PSTA_sec_RAC_complex
   YOR067C_peptide => YOR067C_translocate_1  (cytoplasm)

17419. YOR067C_Post_translation_PSTA_sec_Ssa1_Ydj1_Snl1_complex
   H2O + ATP + YOR067C_translocate_1 => H+ + phosphate + ADP + YOR067C_translocate_2  (cytoplasm)

17420. YOR067C_Post_translation_PSTA_sec_SEC61SEC63C_complex
   YOR067C_translocate_2 => YOR067C_translocate_3  (cytoplasm)

17421. YOR071C_Post_translation_PSTA_sec_RAC_complex
   YOR071C_peptide => YOR071C_translocate_1  (cytoplasm)

17422. YOR071C_Post_translation_PSTA_sec_Ssa1_Ydj1_Snl1_complex
   H2O + ATP + YOR071C_translocate_1 => H+ + phosphate + ADP + YOR071C_translocate_2  (cytoplasm)

17423. YOR071C_Post_translation_PSTA_sec_SEC61SEC63C_complex
   YOR071C_translocate_2 => YOR071C_translocate_3  (cytoplasm)

17424. YOR081C_Post_translation_PSTA_sec_RAC_complex
   YOR081C_peptide => YOR081C_translocate_1  (cytoplasm)

17425. YOR081C_Post_translation_PSTA_sec_Ssa1_Ydj1_Snl1_complex
   H2O + ATP + YOR081C_translocate_1 => H+ + phosphate + ADP + YOR081C_translocate_2  (cytoplasm)

17426. YOR081C_Post_translation_PSTA_sec_SEC61SEC63C_complex
   YOR081C_translocate_2 => YOR081C_translocate_3  (cytoplasm)

17427. YOR081C_ERNG_NG_OSTC_complex ER N-glycosylation
   10 Glucose(3)Mannose(9)GlucoseNAc(2)-PP-dolichol + YOR081C => 10 dolichyl phosphate + YOR081C_G3M9  (endoplasmic reticulum)

17428. YOR081C_ERNG_FLI_NG_Cwh41p_complex ER Glycan trimming I
   10 H2O + YOR081C_G3M9 => 10 D-glucose + YOR081C_G2M9  (endoplasmic reticulum)

17429. YOR081C_ERNG_FLII_NG_Rot2p_complex ER Glycan trimming II
   10 H2O + YOR081C_G2M9 => 10 D-glucose + YOR081C_G1M9  (endoplasmic reticulum)

17430. YOR081C_ERNG_FLIII_NG_Rot2p_complex ER Glycan trimming III
   10 H2O + YOR081C_G1M9 => 10 D-glucose + YOR081C_M9  (endoplasmic reticulum)

17431. YOR081C_ERNG_FLIV_NG_Mns1p_complex ER demanosylation I
   10 H2O + YOR081C_M9 => 10 D-mannose + YOR081C_M8  (endoplasmic reticulum)

17432. YOR081C_M8_COPII_TransM_ERGL1B_sec_Sec12p_Sar1p_Sec23p_Sec24p_Bet1p_Bos1p_complex Pre budding complex forming for soluble proteins
   H2O + GTP + YOR081C_M8 => H+ + phosphate + GDP + YOR081C_M8_COP_coated  (endoplasmic reticulum)

17433. YOR081C M9 ERAD misfold sec Kar2p complex
   19 H2O + 19 ATP + YOR081C_M9 => 19 H+ + 19 phosphate + 19 ADP + YOR081C_M9_misf  (endoplasmic reticulum)

17434. YOR081C M9 ERAD2B
   YOR081C_M9_misf => YOR081C_M9_misf_G1  (endoplasmic reticulum)

17435. YOR081C_M9_ER demanosylation_s_ERAD3A_sec_Mns1p_complex
   10 H2O + YOR081C_M9_misf_G1 => 10 D-mannose + YOR081C_M9_misf_G2  (endoplasmic reticulum)

17436. YOR081C_M9_ERNG_FL_NG_Htm1p_Pdi1P complex ER demanosylation
   10 H2O + YOR081C_M9_misf_G2 => 10 D-mannose + YOR081C_M9_misf_G3  (endoplasmic reticulum)

17437. YOR081C M9 GPImisfoldII
   YOR081C_M9_misf_G3 => YOR081C_M9_misf_G4  (endoplasmic reticulum)

17438. YOR081C_M9_Survaliancecplx formation of misfoled protein_Yos9p_Hrd3p_Hrd1p_Usa1p_Der1p
   YOR081C_M9_misf_G4 => YOR081C_M9_misf_G5  (endoplasmic reticulum)

17439. YOR081C M9 cycle accumulation
   YOR081C_M9_misf => YOR081C_M9_misf2  (endoplasmic reticulum)

17440. YOR081C M9 cycle accumulation sec acc kar2p complex
   190 H2O + 190 ATP + YOR081C_M9_misf2 => 190 H+ + 190 phosphate + 190 ADP + YOR081C_M9_misfolding_acc  (endoplasmic reticulum)

17441. YOR099W signal peptide recognition
   YOR099W_peptide => YOR099W_translocate_1  (cytoplasm)

17442. YOR099W signal peptide recognition
   YOR099W_translocate_1 => YOR099W_translocate_2  (cytoplasm)

17443. Biding of YOR099W-SRPC-SRC to the translocator SEC61C SRCPC and SRC dissociation
   2 H2O + 2 GTP + YOR099W_translocate_2 => H+ + 2 phosphate + 2 GDP + YOR099W_translocate_3  (cytoplasm)

17444. Biding of YOR099W-SRPC-SRC to the translocator SEC61C alternative SRCPC and SRC dissociation
   2 H2O + 2 GTP + YOR099W_translocate_2 => H+ + 2 phosphate + 2 GDP + YOR099W_translocate_3  (cytoplasm)

17445. YOR099W_ERNG_NG_OSTC_complex ER N-glycosylation
   Glucose(3)Mannose(9)GlucoseNAc(2)-PP-dolichol + YOR099W => dolichyl phosphate + YOR099W_G3M9  (endoplasmic reticulum)

17446. YOR099W_ERNG_FLI_NG_Cwh41p_complex ER Glycan trimming I
   H2O + YOR099W_G3M9 => D-glucose + YOR099W_G2M9  (endoplasmic reticulum)

17447. YOR099W_ERNG_FLII_NG_Rot2p_complex ER Glycan trimming II
   H2O + YOR099W_G2M9 => D-glucose + YOR099W_G1M9  (endoplasmic reticulum)

17448. YOR099W_ERNG_FLIII_NG_Rot2p_complex ER Glycan trimming III
   H2O + YOR099W_G1M9 => D-glucose + YOR099W_M9  (endoplasmic reticulum)

17449. YOR099W_ERNG_FLIV_NG_Mns1p_complex ER demanosylation I
   H2O + YOR099W_M9 => D-mannose + YOR099W_M8  (endoplasmic reticulum)

17450. YOR099W_M8_COPII_TransM_ERGL1B_sec_Sec12p_Sar1p_Sec23p_Sec24p_Bet1p_Bos1p_complex Pre budding complex forming for soluble proteins
   H2O + GTP + YOR099W_M8 => H+ + phosphate + GDP + YOR099W_M8_COP_coated  (endoplasmic reticulum)

17451. YOR099W M9 ERAD misfold sec Kar2p complex
   10 H2O + 10 ATP + YOR099W_M9 => 10 H+ + 10 phosphate + 10 ADP + YOR099W_M9_misf  (endoplasmic reticulum)

17452. YOR099W M9 ERAD2B
   YOR099W_M9_misf => YOR099W_M9_misf_G1  (endoplasmic reticulum)

17453. YOR099W_M9_ER demanosylation_s_ERAD3A_sec_Mns1p_complex
   H2O + YOR099W_M9_misf_G1 => D-mannose + YOR099W_M9_misf_G2  (endoplasmic reticulum)

17454. YOR099W_M9_ERNG_FL_NG_Htm1p_Pdi1P complex ER demanosylation
   H2O + YOR099W_M9_misf_G2 => D-mannose + YOR099W_M9_misf_G3  (endoplasmic reticulum)

17455. YOR099W M9 GPImisfoldII
   YOR099W_M9_misf_G3 => YOR099W_M9_misf_G4  (endoplasmic reticulum)

17456. YOR099W_M9_Survaliancecplx formation of misfoled protein_Yos9p_Hrd3p_Hrd1p_Usa1p_Der1p
   YOR099W_M9_misf_G4 => YOR099W_M9_misf_G5  (endoplasmic reticulum)

17457. YOR099W M9 cycle accumulation
   YOR099W_M9_misf => YOR099W_M9_misf2  (endoplasmic reticulum)

17458. YOR099W M9 cycle accumulation sec acc kar2p complex
   100 H2O + 100 ATP + YOR099W_M9_misf2 => 100 H+ + 100 phosphate + 100 ADP + YOR099W_M9_misfolding_acc  (endoplasmic reticulum)

17459. YOR109W folding into c
   YOR109W_peptide => YOR109W_folding  (cytoplasm)

17460. YOR109W Misfolding
   YOR109W_folding => YOR109W_misfolding  (cytoplasm)

17461. YOR109W Misfolding
   YOR109W_misfolding => YOR109W_subunit  (cytoplasm)

17462. r_YOR109W_subunit_degradation
   1439 H2O + 1439 ATP + YOR109W_subunit => 1439 H+ + 1439 phosphate + 67 L-glutamate + 18 L-methionine + 60 L-alanine + 44 L-glutamine + 1439 ADP + 66 L-aspartate + 55 L-glycine + 47 L-arginine + 53 L-asparagine + 121 L-serine + 9 L-cysteine + 21 L-histidine + 65 L-isoleucine + 57 L-proline + 70 L-threonine + 10 L-tryptophan + 42 L-tyrosine + 106 L-leucine + 83 L-lysine + 56 L-phenylalanine + 58 L-valine  (cytoplasm)

17463. YOR120W folding into c
   YOR120W_peptide => YOR120W_folding  (cytoplasm)

17464. YOR120W Misfolding
   YOR120W_folding => YOR120W_misfolding  (cytoplasm)

17465. YOR120W Misfolding
   YOR120W_misfolding => YOR120W_subunit  (cytoplasm)

17466. r_YOR120W_subunit_degradation
   405 H2O + 405 ATP + YOR120W_subunit => 405 H+ + 405 phosphate + 19 L-glutamate + 4 L-methionine + 20 L-alanine + 13 L-glutamine + 405 ADP + 18 L-aspartate + 16 L-glycine + 10 L-arginine + 19 L-asparagine + 18 L-serine + 2 L-cysteine + 9 L-histidine + 22 L-isoleucine + 19 L-proline + 19 L-threonine + 7 L-tryptophan + 8 L-tyrosine + 30 L-leucine + 28 L-lysine + 8 L-phenylalanine + 24 L-valine  (cytoplasm)

17467. YOR126C folding into c
   YOR126C_peptide => YOR126C_folding  (cytoplasm)

17468. YOR126C Misfolding
   YOR126C_folding => YOR126C_misfolding  (cytoplasm)

17469. YOR126C Misfolding
   YOR126C_misfolding => YOR126C_subunit  (cytoplasm)

17470. r_YOR126C_subunit_degradation
   309 H2O + 309 ATP + YOR126C_subunit => 309 H+ + 309 phosphate + 18 L-glutamate + 8 L-methionine + 17 L-alanine + 10 L-glutamine + 309 ADP + 16 L-aspartate + 16 L-glycine + 9 L-arginine + 11 L-asparagine + 12 L-serine + L-cysteine + 5 L-histidine + 18 L-isoleucine + 10 L-proline + 8 L-threonine + 4 L-tryptophan + 11 L-tyrosine + 23 L-leucine + 19 L-lysine + 14 L-phenylalanine + 9 L-valine  (cytoplasm)

17471. YOR128C folding into c
   YOR128C_peptide => YOR128C_folding  (cytoplasm)

17472. YOR128C Misfolding
   YOR128C_folding => YOR128C_misfolding  (cytoplasm)

17473. YOR128C Misfolding
   YOR128C_misfolding => YOR128C_subunit  (cytoplasm)

17474. r_YOR128C_subunit_degradation
   742 H2O + 742 ATP + YOR128C_subunit => 742 H+ + 742 phosphate + 37 L-glutamate + 17 L-methionine + 48 L-alanine + 15 L-glutamine + 742 ADP + 25 L-aspartate + 36 L-glycine + 22 L-arginine + 27 L-asparagine + 39 L-serine + 9 L-cysteine + 14 L-histidine + 44 L-isoleucine + 32 L-proline + 31 L-threonine + L-tryptophan + 16 L-tyrosine + 56 L-leucine + 39 L-lysine + 15 L-phenylalanine + 49 L-valine  (cytoplasm)

17475. YOR143C folding into c
   YOR143C_peptide => YOR143C_folding  (cytoplasm)

17476. YOR143C Misfolding
   YOR143C_folding => YOR143C_misfolding  (cytoplasm)

17477. YOR143C Misfolding
   YOR143C_misfolding => YOR143C_subunit  (cytoplasm)

17478. r_YOR143C_subunit_degradation
   414 H2O + 414 ATP + YOR143C_subunit => 414 H+ + 414 phosphate + 18 L-glutamate + 5 L-methionine + 6 L-alanine + 7 L-glutamine + 414 ADP + 23 L-aspartate + 16 L-glycine + 12 L-arginine + 24 L-asparagine + 20 L-serine + 8 L-cysteine + 6 L-histidine + 32 L-isoleucine + 11 L-proline + 24 L-threonine + 3 L-tryptophan + 14 L-tyrosine + 38 L-leucine + 25 L-lysine + 13 L-phenylalanine + 15 L-valine  (cytoplasm)

17479. YOR149C signal peptide recognition
   YOR149C_peptide => YOR149C_translocate_1  (cytoplasm)

17480. YOR149C signal peptide recognition
   YOR149C_translocate_1 => YOR149C_translocate_2  (cytoplasm)

17481. Biding of YOR149C-SRPC-SRC to the translocator SEC61C SRCPC and SRC dissociation
   2 H2O + 2 GTP + YOR149C_translocate_2 => H+ + 2 phosphate + 2 GDP + YOR149C_translocate_3  (cytoplasm)

17482. Biding of YOR149C-SRPC-SRC to the translocator SEC61C alternative SRCPC and SRC dissociation
   2 H2O + 2 GTP + YOR149C_translocate_2 => H+ + 2 phosphate + 2 GDP + YOR149C_translocate_3  (cytoplasm)

17483. YOR155C folding into c
   YOR155C_peptide => YOR155C_folding  (cytoplasm)

17484. YOR155C Misfolding
   YOR155C_folding => YOR155C_misfolding  (cytoplasm)

17485. YOR155C Misfolding
   YOR155C_misfolding => YOR155C_subunit  (cytoplasm)

17486. r_YOR155C_subunit_degradation
   585 H2O + 585 ATP + YOR155C_subunit => 585 H+ + 585 phosphate + 34 L-glutamate + 6 L-methionine + 24 L-alanine + 21 L-glutamine + 585 ADP + 33 L-aspartate + 28 L-glycine + 31 L-arginine + 19 L-asparagine + 34 L-serine + 4 L-cysteine + 10 L-histidine + 29 L-isoleucine + 18 L-proline + 20 L-threonine + 6 L-tryptophan + 15 L-tyrosine + 49 L-leucine + 21 L-lysine + 21 L-phenylalanine + 28 L-valine  (cytoplasm)

17487. YOR161C_Post_translation_PSTA_sec_RAC_complex
   YOR161C_peptide => YOR161C_translocate_1  (cytoplasm)

17488. YOR161C_Post_translation_PSTA_sec_Ssa1_Ydj1_Snl1_complex
   H2O + ATP + YOR161C_translocate_1 => H+ + phosphate + ADP + YOR161C_translocate_2  (cytoplasm)

17489. YOR161C_Post_translation_PSTA_sec_SEC61SEC63C_complex
   YOR161C_translocate_2 => YOR161C_translocate_3  (cytoplasm)

17490. YOR161C_ERNG_NG_OSTC_complex ER N-glycosylation
   Glucose(3)Mannose(9)GlucoseNAc(2)-PP-dolichol + YOR161C => dolichyl phosphate + YOR161C_G3M9  (endoplasmic reticulum)

17491. YOR161C_ERNG_FLI_NG_Cwh41p_complex ER Glycan trimming I
   H2O + YOR161C_G3M9 => D-glucose + YOR161C_G2M9  (endoplasmic reticulum)

17492. YOR161C_ERNG_FLII_NG_Rot2p_complex ER Glycan trimming II
   H2O + YOR161C_G2M9 => D-glucose + YOR161C_G1M9  (endoplasmic reticulum)

17493. YOR161C_ERNG_FLIII_NG_Rot2p_complex ER Glycan trimming III
   H2O + YOR161C_G1M9 => D-glucose + YOR161C_M9  (endoplasmic reticulum)

17494. YOR161C_ERNG_FLIV_NG_Mns1p_complex ER demanosylation I
   H2O + YOR161C_M9 => D-mannose + YOR161C_M8  (endoplasmic reticulum)

17495. YOR161C_M8_COPII_TransM_ERGL1B_sec_Sec12p_Sar1p_Sec23p_Sec24p_Bet1p_Bos1p_complex Pre budding complex forming for soluble proteins
   H2O + GTP + YOR161C_M8 => H+ + phosphate + GDP + YOR161C_M8_COP_coated  (endoplasmic reticulum)

17496. YOR161C M9 ERAD misfold sec Kar2p complex
   14 H2O + 14 ATP + YOR161C_M9 => 14 H+ + 14 phosphate + 14 ADP + YOR161C_M9_misf  (endoplasmic reticulum)

17497. YOR161C M9 ERAD2B
   YOR161C_M9_misf => YOR161C_M9_misf_G1  (endoplasmic reticulum)

17498. YOR161C_M9_ER demanosylation_s_ERAD3A_sec_Mns1p_complex
   H2O + YOR161C_M9_misf_G1 => D-mannose + YOR161C_M9_misf_G2  (endoplasmic reticulum)

17499. YOR161C_M9_ERNG_FL_NG_Htm1p_Pdi1P complex ER demanosylation
   H2O + YOR161C_M9_misf_G2 => D-mannose + YOR161C_M9_misf_G3  (endoplasmic reticulum)

17500. YOR161C M9 GPImisfoldII
   YOR161C_M9_misf_G3 => YOR161C_M9_misf_G4  (endoplasmic reticulum)

17501. YOR161C_M9_Survaliancecplx formation of misfoled protein_Yos9p_Hrd3p_Hrd1p_Usa1p_Der1p
   YOR161C_M9_misf_G4 => YOR161C_M9_misf_G5  (endoplasmic reticulum)

17502. YOR161C M9 cycle accumulation
   YOR161C_M9_misf => YOR161C_M9_misf2  (endoplasmic reticulum)

17503. YOR161C M9 cycle accumulation sec acc kar2p complex
   140 H2O + 140 ATP + YOR161C_M9_misf2 => 140 H+ + 140 phosphate + 140 ADP + YOR161C_M9_misfolding_acc  (endoplasmic reticulum)

17504. YOR163W folding into c
   YOR163W_peptide => YOR163W_folding  (cytoplasm)

17505. YOR163W Misfolding
   YOR163W_folding => YOR163W_misfolding  (cytoplasm)

17506. YOR163W Misfolding
   YOR163W_misfolding => YOR163W_subunit  (cytoplasm)

17507. r_YOR163W_subunit_degradation
   244 H2O + 244 ATP + YOR163W_subunit => 244 H+ + 244 phosphate + 20 L-glutamate + 4 L-methionine + 13 L-alanine + 5 L-glutamine + 244 ADP + 11 L-aspartate + 10 L-glycine + 13 L-arginine + 9 L-asparagine + 8 L-serine + 4 L-cysteine + 6 L-histidine + 10 L-isoleucine + 11 L-proline + 11 L-threonine + 3 L-tryptophan + 5 L-tyrosine + 12 L-leucine + 20 L-lysine + 4 L-phenylalanine + 10 L-valine  (cytoplasm)

17508. YOR168W folding into c
   YOR168W_peptide => YOR168W_folding  (cytoplasm)

17509. YOR168W Misfolding
   YOR168W_folding => YOR168W_misfolding  (cytoplasm)

17510. YOR168W Misfolding
   YOR168W_misfolding => YOR168W_subunit  (cytoplasm)

17511. r_YOR168W_subunit_degradation
   1051 H2O + 1051 ATP + YOR168W_subunit => 1051 H+ + 1051 phosphate + 69 L-glutamate + 16 L-methionine + 30 L-alanine + 22 L-glutamine + 1051 ADP + 47 L-aspartate + 44 L-glycine + 45 L-arginine + 43 L-asparagine + 58 L-serine + 8 L-cysteine + 16 L-histidine + 42 L-isoleucine + 42 L-proline + 48 L-threonine + 10 L-tryptophan + 35 L-tyrosine + 58 L-leucine + 78 L-lysine + 36 L-phenylalanine + 63 L-valine  (cytoplasm)

17512. YOR171C_Post_translation_PSTA_sec_RAC_complex
   YOR171C_peptide => YOR171C_translocate_1  (cytoplasm)

17513. YOR171C_Post_translation_PSTA_sec_Ssa1_Ydj1_Snl1_complex
   H2O + ATP + YOR171C_translocate_1 => H+ + phosphate + ADP + YOR171C_translocate_2  (cytoplasm)

17514. YOR171C_Post_translation_PSTA_sec_SEC61SEC63C_complex
   YOR171C_translocate_2 => YOR171C_translocate_3  (cytoplasm)

17515. YOR175C_Post_translation_PSTA_sec_RAC_complex
   YOR175C_peptide => YOR175C_translocate_1  (cytoplasm)

17516. YOR175C_Post_translation_PSTA_sec_Ssa1_Ydj1_Snl1_complex
   H2O + ATP + YOR175C_translocate_1 => H+ + phosphate + ADP + YOR175C_translocate_2  (cytoplasm)

17517. YOR175C_Post_translation_PSTA_sec_SEC61SEC63C_complex
   YOR175C_translocate_2 => YOR175C_translocate_3  (cytoplasm)

17518. YOR180C folding into c
   YOR180C_peptide => YOR180C_folding  (cytoplasm)

17519. YOR180C Misfolding
   YOR180C_folding => YOR180C_misfolding  (cytoplasm)

17520. YOR180C Misfolding
   YOR180C_misfolding => YOR180C_subunit  (cytoplasm)

17521. r_YOR180C_subunit_degradation
   352 H2O + 352 ATP + YOR180C_subunit => 352 H+ + 352 phosphate + 14 L-glutamate + 6 L-methionine + 15 L-alanine + 10 L-glutamine + 352 ADP + 9 L-aspartate + 16 L-glycine + 4 L-arginine + 18 L-asparagine + 25 L-serine + 4 L-cysteine + 7 L-histidine + 18 L-isoleucine + 9 L-proline + 14 L-threonine + L-tryptophan + 6 L-tyrosine + 33 L-leucine + 23 L-lysine + 19 L-phenylalanine + 21 L-valine  (cytoplasm)

17522. YOR184W folding into c
   YOR184W_peptide => YOR184W_folding  (cytoplasm)

17523. YOR184W Misfolding
   YOR184W_folding => YOR184W_misfolding  (cytoplasm)

17524. YOR184W Misfolding
   YOR184W_misfolding => YOR184W_subunit  (cytoplasm)

17525. r_YOR184W_subunit_degradation
   513 H2O + 513 ATP + YOR184W_subunit => 513 H+ + 513 phosphate + 27 L-glutamate + 6 L-methionine + 35 L-alanine + 13 L-glutamine + 513 ADP + 22 L-aspartate + 30 L-glycine + 8 L-arginine + 22 L-asparagine + 24 L-serine + 3 L-cysteine + 12 L-histidine + 29 L-isoleucine + 17 L-proline + 16 L-threonine + 3 L-tryptophan + 13 L-tyrosine + 35 L-leucine + 35 L-lysine + 17 L-phenylalanine + 29 L-valine  (cytoplasm)

17526. YOR190W signal peptide recognition
   YOR190W_peptide => YOR190W_translocate_1  (cytoplasm)

17527. YOR190W signal peptide recognition
   YOR190W_translocate_1 => YOR190W_translocate_2  (cytoplasm)

17528. Biding of YOR190W-SRPC-SRC to the translocator SEC61C SRCPC and SRC dissociation
   2 H2O + 2 GTP + YOR190W_translocate_2 => H+ + 2 phosphate + 2 GDP + YOR190W_translocate_3  (cytoplasm)

17529. Biding of YOR190W-SRPC-SRC to the translocator SEC61C alternative SRCPC and SRC dissociation
   2 H2O + 2 GTP + YOR190W_translocate_2 => H+ + 2 phosphate + 2 GDP + YOR190W_translocate_3  (cytoplasm)

17530. YOR190W_ERNG_NG_OSTC_complex ER N-glycosylation
   Glucose(3)Mannose(9)GlucoseNAc(2)-PP-dolichol + YOR190W => dolichyl phosphate + YOR190W_G3M9  (endoplasmic reticulum)

17531. YOR190W_ERNG_FLI_NG_Cwh41p_complex ER Glycan trimming I
   H2O + YOR190W_G3M9 => D-glucose + YOR190W_G2M9  (endoplasmic reticulum)

17532. YOR190W_ERNG_FLII_NG_Rot2p_complex ER Glycan trimming II
   H2O + YOR190W_G2M9 => D-glucose + YOR190W_G1M9  (endoplasmic reticulum)

17533. YOR190W_ERNG_FLIII_NG_Rot2p_complex ER Glycan trimming III
   H2O + YOR190W_G1M9 => D-glucose + YOR190W_M9  (endoplasmic reticulum)

17534. YOR190W_ERNG_FLIV_NG_Mns1p_complex ER demanosylation I
   H2O + YOR190W_M9 => D-mannose + YOR190W_M8  (endoplasmic reticulum)

17535. YOR190W_M8_s_COPII_normal_ERGL1A_sec_Sec12p_Sar1p_Sec23p_Sec24p_Erv29p_Bet1p_Bos1p_complex Pre budding complex forming for soluble proteins
   H2O + GTP + YOR190W_M8 => H+ + phosphate + GDP + YOR190W_M8_COP_coated  (endoplasmic reticulum)

17536. YOR190W M9 ERAD misfold sec Kar2p complex
   11 H2O + 11 ATP + YOR190W_M9 => 11 H+ + 11 phosphate + 11 ADP + YOR190W_M9_misf  (endoplasmic reticulum)

17537. YOR190W M9 ERAD2B
   YOR190W_M9_misf => YOR190W_M9_misf_G1  (endoplasmic reticulum)

17538. YOR190W_M9_ER demanosylation_s_ERAD3A_sec_Mns1p_complex
   H2O + YOR190W_M9_misf_G1 => D-mannose + YOR190W_M9_misf_G2  (endoplasmic reticulum)

17539. YOR190W_M9_ERNG_FL_NG_Htm1p_Pdi1P complex ER demanosylation
   H2O + YOR190W_M9_misf_G2 => D-mannose + YOR190W_M9_misf_G3  (endoplasmic reticulum)

17540. YOR190W M9 GPImisfoldII
   YOR190W_M9_misf_G3 => YOR190W_M9_misf_G4  (endoplasmic reticulum)

17541. YOR190W_M9_Survaliancecplx formation of misfoled protein_Yos9p_Hrd3p_Hrd1p_Usa1p_Der1p
   YOR190W_M9_misf_G4 => YOR190W_M9_misf_G5  (endoplasmic reticulum)

17542. YOR190W M9 cycle accumulation
   YOR190W_M9_misf => YOR190W_M9_misf2  (endoplasmic reticulum)

17543. YOR190W M9 cycle accumulation sec acc kar2p complex
   110 H2O + 110 ATP + YOR190W_M9_misf2 => 110 H+ + 110 phosphate + 110 ADP + YOR190W_M9_misfolding_acc  (endoplasmic reticulum)

17544. YOR192C_Post_translation_PSTA_sec_RAC_complex
   YOR192C_peptide => YOR192C_translocate_1  (cytoplasm)

17545. YOR192C_Post_translation_PSTA_sec_Ssa1_Ydj1_Snl1_complex
   H2O + ATP + YOR192C_translocate_1 => H+ + phosphate + ADP + YOR192C_translocate_2  (cytoplasm)

17546. YOR192C_Post_translation_PSTA_sec_SEC61SEC63C_complex
   YOR192C_translocate_2 => YOR192C_translocate_3  (cytoplasm)

17547. YOR202W folding into c
   YOR202W_peptide => YOR202W_folding  (cytoplasm)

17548. YOR202W Misfolding
   YOR202W_folding => YOR202W_misfolding  (cytoplasm)

17549. YOR202W Misfolding
   YOR202W_misfolding => YOR202W_subunit  (cytoplasm)

17550. r_YOR202W_subunit_degradation
   286 H2O + 286 ATP + YOR202W_subunit => 286 H+ + 286 phosphate + 18 L-glutamate + 5 L-methionine + 24 L-alanine + 7 L-glutamine + 286 ADP + 11 L-aspartate + 17 L-glycine + 10 L-arginine + 6 L-asparagine + 15 L-serine + 4 L-cysteine + 12 L-histidine + 16 L-isoleucine + 7 L-proline + 11 L-threonine + L-tryptophan + L-tyrosine + 20 L-leucine + 12 L-lysine + 8 L-phenylalanine + 16 L-valine  (cytoplasm)

17551. YOR209C folding into c
   YOR209C_peptide => YOR209C_folding  (cytoplasm)

17552. YOR209C Misfolding
   YOR209C_folding => YOR209C_misfolding  (cytoplasm)

17553. YOR209C Misfolding
   YOR209C_misfolding => YOR209C_subunit  (cytoplasm)

17554. r_YOR209C_subunit_degradation
   557 H2O + 557 ATP + YOR209C_subunit => 557 H+ + 557 phosphate + 32 L-glutamate + 10 L-methionine + 25 L-alanine + 10 L-glutamine + 557 ADP + 24 L-aspartate + 24 L-glycine + 14 L-arginine + 26 L-asparagine + 34 L-serine + 2 L-cysteine + 11 L-histidine + 30 L-isoleucine + 16 L-proline + 27 L-threonine + 7 L-tryptophan + 22 L-tyrosine + 36 L-leucine + 39 L-lysine + 20 L-phenylalanine + 21 L-valine  (cytoplasm)

17555. YOR236W folding into c
   YOR236W_peptide => YOR236W_folding  (cytoplasm)

17556. YOR236W Misfolding
   YOR236W_folding => YOR236W_misfolding  (cytoplasm)

17557. YOR236W Misfolding
   YOR236W_misfolding => YOR236W_subunit  (cytoplasm)

17558. r_YOR236W_subunit_degradation
   274 H2O + 274 ATP + YOR236W_subunit => 274 H+ + 274 phosphate + 17 L-glutamate + 8 L-methionine + 9 L-alanine + 7 L-glutamine + 274 ADP + 11 L-aspartate + 12 L-glycine + 11 L-arginine + 11 L-asparagine + 13 L-serine + 3 L-cysteine + 3 L-histidine + 16 L-isoleucine + 15 L-proline + 9 L-threonine + 3 L-tryptophan + 6 L-tyrosine + 18 L-leucine + 18 L-lysine + 12 L-phenylalanine + 10 L-valine  (cytoplasm)

17559. YOR245C_Post_translation_PSTA_sec_RAC_complex
   YOR245C_peptide => YOR245C_translocate_1  (cytoplasm)

17560. YOR245C_Post_translation_PSTA_sec_Ssa1_Ydj1_Snl1_complex
   H2O + ATP + YOR245C_translocate_1 => H+ + phosphate + ADP + YOR245C_translocate_2  (cytoplasm)

17561. YOR245C_Post_translation_PSTA_sec_SEC61SEC63C_complex
   YOR245C_translocate_2 => YOR245C_translocate_3  (cytoplasm)

17562. YOR251C folding into c
   YOR251C_peptide => YOR251C_folding  (cytoplasm)

17563. YOR251C Misfolding
   YOR251C_folding => YOR251C_misfolding  (cytoplasm)

17564. YOR251C Misfolding
   YOR251C_misfolding => YOR251C_subunit  (cytoplasm)

17565. r_YOR251C_subunit_degradation
   395 H2O + 395 ATP + YOR251C_subunit => 395 H+ + 395 phosphate + 19 L-glutamate + 6 L-methionine + 18 L-alanine + 5 L-glutamine + 395 ADP + 22 L-aspartate + 17 L-glycine + 10 L-arginine + 10 L-asparagine + 26 L-serine + 4 L-cysteine + 7 L-histidine + 15 L-isoleucine + 26 L-proline + 14 L-threonine + 6 L-tryptophan + 12 L-tyrosine + 25 L-leucine + 25 L-lysine + 17 L-phenylalanine + 21 L-valine  (cytoplasm)

17566. YOR270C_Post_translation_PSTA_sec_RAC_complex
   YOR270C_peptide => YOR270C_translocate_1  (cytoplasm)

17567. YOR270C_Post_translation_PSTA_sec_Ssa1_Ydj1_Snl1_complex
   H2O + ATP + YOR270C_translocate_1 => H+ + phosphate + ADP + YOR270C_translocate_2  (cytoplasm)

17568. YOR270C_Post_translation_PSTA_sec_SEC61SEC63C_complex
   YOR270C_translocate_2 => YOR270C_translocate_3  (cytoplasm)

17569. YOR273C_Post_translation_PSTA_sec_RAC_complex
   YOR273C_peptide => YOR273C_translocate_1  (cytoplasm)

17570. YOR273C_Post_translation_PSTA_sec_Ssa1_Ydj1_Snl1_complex
   H2O + ATP + YOR273C_translocate_1 => H+ + phosphate + ADP + YOR273C_translocate_2  (cytoplasm)

17571. YOR273C_Post_translation_PSTA_sec_SEC61SEC63C_complex
   YOR273C_translocate_2 => YOR273C_translocate_3  (cytoplasm)

17572. YOR278W folding into c
   YOR278W_peptide => YOR278W_folding  (cytoplasm)

17573. YOR278W Misfolding
   YOR278W_folding => YOR278W_misfolding  (cytoplasm)

17574. YOR278W Misfolding
   YOR278W_misfolding => YOR278W_subunit  (cytoplasm)

17575. r_YOR278W_subunit_degradation
   357 H2O + 357 ATP + YOR278W_subunit => 357 H+ + 357 phosphate + 17 L-glutamate + 3 L-methionine + 12 L-alanine + 6 L-glutamine + 357 ADP + 19 L-aspartate + 13 L-glycine + 14 L-arginine + 12 L-asparagine + 21 L-serine + 3 L-cysteine + 6 L-histidine + 26 L-isoleucine + 15 L-proline + 19 L-threonine + L-tryptophan + 8 L-tyrosine + 25 L-leucine + 24 L-lysine + 10 L-phenylalanine + 22 L-valine  (cytoplasm)

17576. YOR283W folding into c
   YOR283W_peptide => YOR283W_folding  (cytoplasm)

17577. YOR283W Misfolding
   YOR283W_folding => YOR283W_misfolding  (cytoplasm)